filtered-Reactions.tbl (DriesClose/Validation-PaRMMoSaHN): L-arabinose degradation I
Organism: an organism or community that the file does not name
4 reactions and 2 genes.

reaction | equation | compartment | EC | gene rule | PMID
L-Arabinose aldose-ketose-isomerase | L-Arabinose <-> L-Ribulose | cytosol | 5.3.1.4 | MAHDIM_08155 | -
L-Arabinose aldose-ketose-isomerase | beta-L-Arabinose <-> L-Ribulose | cytosol | 5.3.1.4 | MAHDIM_08155 | -
L-Arabinose aldose-ketose-isomerase | alpha-L-Arabinose <-> L-Ribulose | cytosol | 5.3.1.4 | MAHDIM_08155 | -
L-ribulose-5-phosphate 4-epimerase | L-ribulose-5-phosphate <-> D-Xylulose5-phosphate | cytosol | 5.1.3.4 | MAHDIM_08160 | -